Lipopolysaccharide biosynthesis in an organism or community that the file does not name
Subsystem of mit1002_rast_omegga.mdl (wosnat/alteromonas_curation_feb2025), a genome-scale metabolic model of an organism or community that the file does not name. It holds 8 reactions and 8 genes.
The model file names no subsystems; reactions are grouped by the subsystem or pathway that their identifiers have in BiGG, VMH, KEGG or MetaCyc, so a group may be only a fragment of its pathway.

- H2O + Phosphoenolpyruvate + D-Arabinose5-phosphate => Phosphate + 3-Deoxy-D-manno-octulosonate8-phosphate in the cytosol. phosphoenolpyruvate:D-arabinose-5-phosphate C-(1-carboxyvinyl)transferase (phosphate-hydrolysing, 2-carboxy-2-oxoethyl-forming) (EC 2.5.1.55, 4.1.2.16), encoded by 1456_gene.
- CTP + KDO => PPi + H+ + CMP-KDO in the cytosol. CTP:3-deoxy-D-manno-octulosonate cytidylyltransferase (EC 2.7.7.38), encoded by 1851_gene.
- CMP-KDO + KDO-lipid IV(A) <=> CMP + H+ + kdo2-lipid iva in the cytosol. CMP-3-deoxy-D-manno-oct-2-ulosonate:(KDO)-lipid IVA 3-deoxy-D-manno-oct-2-ulosonate transferase (EC 2.4.99.13), encoded by 378_gene.
- CMP-KDO + Lipid IV(A) <=> CMP + H+ + KDO-lipid IV(A) in the cytosol. CMP-3-deoxy-D-manno-oct-2-ulosonate:lipid IVA 3-deoxy-D-manno-oct-2-ulosonate transferase (EC 2.4.99.12), encoded by 378_gene.
- UDP-N-acetylglucosamine + H+ + HMA => UDP-3-O-(beta-hydroxymyristoyl)-N-acetylglucosamine + ACP in the cytosol. (R)-3-Hydroxytetradecanoly-[acyl-carrier-protein]:UDP-N-acetyl-glucosamine 3-O-(3-hydroxytetradecanoyl)transferase (EC 2.3.1.129), encoded by 989_gene and 1665_gene.
- H2O + UDP-2,3-bis(3-hydroxytetradecanoyl)glucosamine => 2 H+ + UMP + Lipid X in the cytosol. UDP-2,3-bis[(3R)-3-hydroxymyristoyl]-alpha-D-glucosamine 2,3-bis[(3R)-3-hydroxymyristoyl]-beta-D-glucosaminyl 1-phosphate phosphohydrolase (EC 3.6.1.54), encoded by 2417_gene.
- UDP-2,3-bis(3-hydroxytetradecanoyl)glucosamine + Lipid X <=> UDP + Lipid A disaccharide in the cytosol. UDP-2,3-bis(3-hydroxytetradecanoyl)glucosamine:2,3-bis-(3-hydroxytetradecanoyl)-alpha-D-glucosaminyl-1-phosphate 2,3-bis(3-hydroxytetradecanoyl)-glucosaminyltransferase (EC 2.4.1.182), encoded by 990_gene.
- ATP + Lipid A disaccharide => ADP + H+ + Lipid IV(A) in the cytosol. ATP:2,3,2',3'-tetrakis(3-hydroxytetradecanoyl)-D-glucosaminyl-beta-D-1,6-glucosaminyl-alpha-phosphate 4-O'-phosphotransferase (EC 2.7.1.130), encoded by 1849_gene.

Genes: 1849_gene, 1456_gene, 990_gene, 1851_gene, 378_gene, 989_gene, 1665_gene, 2417_gene